Path2Models BMID000000142261: Pentose and glucuronate interconversions
Organism: Chlamydia psittaci MN
1 reaction and 1 gene.
The model assigns no subsystems; reactions are grouped by the KEGG pathway of their KEGG reaction, so a group may be only a fragment of its pathway. Arrows are two-way because the pipeline did not curate directions.

1. D-Ribulose-5-phosphate 3-epimerase (MNXR4653_i), EC 5.1.3.1
   D-xylulose 5-phosphate(2-) ⇌ D-ribulose 5-phosphate(2-)  (intracellular)
   Genes: B599_0596